D-Alanine metabolism in Rhizobium gallicum bv. gallicum R602sp
Subsystem of KBase model GCF_000816845.1, a genome-scale metabolic model of Rhizobium gallicum bv. gallicum R602sp. It holds 3 reactions and 4 genes.
The model file names no subsystems; reactions are grouped by the subsystem or pathway that their identifiers have in BiGG, VMH, KEGG or MetaCyc, so a group may be only a fragment of its pathway.

1. alanine racemase, EC 5.1.1.1
   L-Alanine ⇌ D-Alanine  (cytosol)
   Genes: RGR602_RS03150 and RGR602_RS06565 and RGR602_RS22990

2. D-Alanine:2-oxoglutarate aminotransferase, EC 2.6.1.21
   2-Oxoglutarate + D-Alanine ⇌ Pyruvate + D-Glutamate  (cytosol)
   Genes: RGR602_RS09110

3. D-AlanineD-Alanine ligase (ADP-forming), EC 6.3.2.4
   ATP + 2 D-Alanine → ADP + Phosphate + H+ + Ala-Ala  (cytosol)

Genes: RGR602_RS09110, RGR602_RS03150, RGR602_RS06565, RGR602_RS22990